Exchange/demand reaction in Cutibacterium acnes SK182
Subsystem of AGORA2 Cutibacterium acnes SK182, a genome-scale metabolic model of Cutibacterium acnes SK182, version 2.01. It holds 481 reactions and 111 genes.

reaction | equation | compartment | EC | gene rule | PMID
Demand for ATP, Cytosolic | ATP + H2O => ADP + H+ + phosphate | cytosol | - | - | -
DNA replication | => DNA replication | cytosol | - | (WP_002519968.1 or HMPREF9205_RS00385) and HMPREF9205_RS04105 and HMPREF9205_RS07210 and unknown genes and HMPREF9205_RS07930 and (HMPREF9205_RS02965 or WP_002515747.1) and HMPREF9205_RS03000 and HMPREF9205_RS07945 and HMPREF9205_RS05685 and unknown gene and HMPREF9205_RS00245 and unknown gene and (HMPREF9205_RS02420 or HMPREF9205_RS04040 or WP_002516468.1 or WP_002517034.1) and HMPREF9205_RS07435 and unknown gene and HMPREF9205_RS02970 and (WP_002515607.1 or HMPREF9205_RS08335) and unknown genes and HMPREF9205_RS00400 and (HMPREF9205_RS03005 or WP_002519783.1) | -
Protein biosynthesis | => Protein biosynthesis | cytosol | - | HMPREF9205_RS05320 and HMPREF9205_RS0110965 and HMPREF9205_RS05290 and unknown gene and HMPREF9205_RS05335 and unknown gene and HMPREF9205_RS05015 and HMPREF9205_RS04435 and HMPREF9205_RS05325 and HMPREF9205_RS05250 and HMPREF9205_RS04855 and HMPREF9205_RS08845 and (HMPREF9205_RS00470 or WP_002518698.1) and HMPREF9205_RS05240 and HMPREF9205_RS01915 and HMPREF9205_RS05245 and HMPREF9205_RS07340 and HMPREF9205_RS04995 and HMPREF9205_RS05385 and HMPREF9205_RS05035 and HMPREF9205_RS00135 and HMPREF9205_RS08630 and (HMPREF9205_RS04795 or HMPREF9205_RS02090) and HMPREF9205_RS05495 and HMPREF9205_RS05185 and HMPREF9205_RS05315 and (HMPREF9205_RS05100 or HMPREF9205_RS02080) and HMPREF9205_RS05810 and HMPREF9205_RS05330 and HMPREF9205_RS07295 and HMPREF9205_RS05155 and HMPREF9205_RS07560 and HMPREF9205_RS05180 and HMPREF9205_RS04890 and (HMPREF9205_RS07205 or WP_002517988.1) and HMPREF9205_RS07310 and unknown gene and HMPREF9205_RS05300 and unknown gene and (HMPREF9205_RS02075 or HMPREF9205_RS04700) and HMPREF9205_RS05145 and HMPREF9205_RS02425 and HMPREF9205_RS07565 and HMPREF9205_RS08605 and HMPREF9205_RS02415 and HMPREF9205_RS07775 and HMPREF9205_RS05215 and HMPREF9205_RS05490 and HMPREF9205_RS05150 and HMPREF9205_RS0111140 and HMPREF9205_RS05275 and HMPREF9205_RS02375 and HMPREF9205_RS05390 and unknown gene and HMPREF9205_RS02960 and HMPREF9205_RS05235 and HMPREF9205_RS05265 and HMPREF9205_RS08840 and HMPREF9205_RS05400 and HMPREF9205_RS05295 and HMPREF9205_RS04670 and HMPREF9205_RS05010 and (HMPREF9205_RS02085 or HMPREF9205_RS05305) and HMPREF9205_RS05280 and HMPREF9205_RS05310 and (HMPREF9205_RS06945 or HMPREF9205_RS02070) and HMPREF9205_RS05270 and unknown gene and HMPREF9205_RS05260 and HMPREF9205_RS05000 and HMPREF9205_RS07555 and HMPREF9205_RS05255 and HMPREF9205_RS05285 and HMPREF9205_RS00980 and HMPREF9205_RS02410 and (HMPREF9205_RS01900 or HMPREF9205_RS05380) and HMPREF9205_RS04225 | -
RNA transcription | => RNA transcription | cytosol | - | unknown gene and (WP_002520215.1 or HMPREF9205_RS04800) and HMPREF9205_RS07985 and HMPREF9205_RS05395 and HMPREF9205_RS12580 and HMPREF9205_RS04570 and unknown genes and HMPREF9205_RS02740 and HMPREF9205_RS05160 and HMPREF9205_RS05165 and unknown gene and HMPREF9205_RS04870 | -
Boundary reactions, cytosol, leaves the system: 4-Hydroxy-benzyl alcohol; 5-deoxyribose; 5-Methylthio-D-ribose; S-Adenosyl-4-methylthio-2-oxobutanoate; Hydroquinone; Biotin; 5-Deoxyadenosine; L-homocysteine; teichuronic acid (GlcA + GalNac, 45 repeating unit); [ThiS protein].
Boundary reactions, cytosol, both ways: 4,5-dihydroxy-2,3-pentanedione; Produced biomass; Peptidoglycan polymer (n-1 subunits); Sulfur; Thiocarboxy-[ThiS protein].
Boundary reactions, extracellular space, both ways: 1-hydroxy S-ibuprofen; 1-hydroxy S-ibuprofen-glucuronide; 1-OH-midazolam-glucuronide; 1-OH-midazolam; 2-Demethylmenaquinone 8; 2-hydroxy-atorvastatin-acid / ortho-hydroxy-atorvastatin acid; 2-hydroxy-atorvastatin-acyl-glucuronide; 2-hydroxy-atorvastatin-lactone / ortho-hydroxy-atorvastatin lactone; 2-hydroxy-atorvastatin-lactone-glucuronide; 2-hydroxy-S-ibuprofen; 2-hydroxy S-ibuprofen-glucuronide; 2-Hydroxycarbamazepine; 2-Hydroxy Carbamazepine Glucuronide; 2-Hydroxymetronidazole; 2-Hydroxymetronidazole Glucuronide; 3-hydroxy S-ibuprofen; 3-hydroxy S-ibuprofen-glucuronide; 3-methoxy-acetaminophen; 3-Hydroxycarbamazepine; 3-Hydroxy Carbamazepine Glucuronide; 3-Hydroxydesloratadine; 3-Hydroxydesloratadine Glucuronide; 3-Hydroxy N-Desethylamiodarone (3-Hydroxy_MDEA) (M8); 3-Hydroxy N-Desethylamiodarone Glucuronide (3-Hydroxy_MDEA_Glc) (M15); 3-Hydroxymorphinan; 3-Hydroxymorphinan O-Glucuronide; 4-Amino-5-hydroxymethyl-2-methylpyrimidine; 4-Dehydroxytempol; 4-Dehydroxytempol 1-O-Glucuronide; 4-OH-midazolam-glucuronide; 4-Hydroxydiclofenac; 4-Hydroxydiclofenac Glucuronide; 4-Hydroxybenzyl Ketoprofen; 4-Hydroxybenzyl Ketoprofen Glucuronide; 4-Hydroxy Levamisole (M1); 4-Hydroxy Levamisole Glucuronide; 4-Hydroxymethamphetamine; 4-Hydroxymethamphetamine Glucuronide; 4-Hydroxypropanolol; 4-Hydroxypropranolol Glucuronide; 4-Hydroxytriazolam; 4-Hydroxy Triazolam Glucuronide; 4-Hydroxyvoriconazole; 4-Hydroxyvoriconazole Glucuronide; 4-OH-midazolam; 5-Hydroxy-Sulfapyridine; 5-Hydroxy-Sulfapyridine-O-Glucuronide; 5-hydroxy-fluvastatin; 5-hydroxy-fluvastatin-glucuronide; 6-beta-OH-gliclazide; 6-beta-OH-gliclazide-glucuronide; 6-hydroxy-fluvastatin; 6-hydroxy-fluvastatin-glucuronide; 7-beta-OH-gliclazide; 7-beta-OH-gliclazide-glucuronide; 7-hydroxy-Efavirenz; 7-hydroxy-Efavirenz Glucuronide; 8,14-Dihydroxyefavirenz; 8,14-Dihydroxyefavirenz Glucuronide; 8-hydroxy-Efavirenz; 8-hydroxy-Efavirenz Glucuronide; chenodeoxycholate; N-Hydroxylated Phenacetin; N-Hydroxylated Phenacetin Glucuronide; R-6-Hydroxywarfarin; R-6-Hydroxywarfarin Glucuronate; R-7-Hydroxywarfarin; R-7-Hydroxy Warfarin Glucuronate; R-8-Hydroxywarfarin; R-8-Hydroxywarfarin Glucuronate; S-4-Hydroxywarfarin; S-4-Hydroxywarfarin Glucuronate; S-6-Hydroxywarfarin; S-6-Hydroxywarfarin Glucuronate; Acetate; Acetyl 4-Aminobenzoylglycine; Acetyl 4-Aminobenzoylglycine Glucuronide; N-acetyl-D-glucosamine; acetaminophen/ paracetamol; Acetaminophen Glucuronide; Acetaminophen glucuronide; (R)-Acetoin; Adenine; Adenosylcobalamin; D-alanine; L-alanine; L-alanyl-L-aspartate; L-alanyl-L-glutamine; L-alanyl-L-glutamate; L-alanylglycine; L-alanyl-L-histidine; L-alanyl-L-leucine; L-alanyl-L-threonine; Allantoin; 4-Hydroxyalprazolam; 4-Hydroxyalprazolam Glucuronide; Alpha-Hydroxyalprazolam; Alpha-Hydroxyalprazolam Glucuronide; Desmethylalfentanil (AM14); Desmethylalfentanil Glucuronide (AM14 Glucuronide); AM1c (cyclosporine); AM1c-glucuronide (cyclosporine); N-(4-Hydroxyphenyl)Propanamide (AM5); N-(4-Hydroxyphenyl)Propanamide Glucuronide (AM5 Glucuronide); Desmethylnoralfentanil (AM6); Desmethylnoralfentanil Glucuronide (AM6 Glucuronide); Amiodarone; Carboxylamiodarone (M12); Carboxylamiodarone Glucuronide (M19); Amiodarone Glucuronide (M16); 4-Aminobenzoylglycine; 4-Aminobenzoylglycine Glucuronide; Oxidation Product Of M3 M6; Amantadine M6 Glucuronide; D-Arabinose; Arbutin; L-arginine; L-asparagine; atorvastatin-acid; atorvastatin-acyl-glucuronide / G2; atorvastatin-ether-glucuronide -G1; atorvastatin-lactone; atorvastatin-lactone-ether-glucuronide / G3; (Bis-(P-Hydroxyphenyl)-Pyridyl-2-Methane; Bis-(P-Hydroxy-Phenyl)-Pyridyl-2-Methane Glucuronide; BILR 355; BILR M10; BILR M12; BILR M14; BILR M15; BILR M16; BILR M7; Bosentan; Bosentan Glucuronide; Biotin; benzoate; Benzoic Acid Glucuronide; calcium(2+); S-carboxy ibuprofen; S-carboxy ibuprofen glucuronide; Cob(I)alamin; Cob(II)alamin; Carbamazepine; Carbamazepine Glucuronide; Cadmium; CD6168; CD6168 Glucuronide; cellobiose; L-cysteinylglycine; Chloramphenicol.
Boundary reactions, extracellular space, both ways: Chloramphenicol 3-Glucuronide; Cholate; Citrate; Chloride; Celecoxib; Carboxycelecoxib; Carboxycelecoxib Glucuronide; Celecoxib Glucuronide; Clopidogrel Carboxylic Acid; Clopidogrel Acyl-Beta-D-Glucuronide; Carbon dioxide; Co2+; cerivastatin-M1; cerivastatin-M23; cytosine; Cu2+; cerivastatin-M1-glucuronide; cerivastatin-M23-glucuronide; L-cysteine; Deaminated Amiodarone (M5); Deaminated Amiodarone Glucuronide (M14); Diclofenac; Diclofenac Acyl Glucuronide; deoxycholic acid; Di-N-Desethylamiodarone (DDEA); Di-N-Desethylamiodarone Glucuronide Conjugate (DDEA_Glc); Desmethylastemizole; Desmethylastemozole Glucuronide; Gemcitabine; 2,2-Difluorodeoxyuridine; glycochenodeoxycholate; Digoxin; Digoxin 16-Glucuronide; Deleobuvir; Deleobuvir Glucuronide; Dimethyl sulfide; Dimethyl sulfoxide; 5-O-Desmethyl Donepezil; 6-O-Desmethyldonepezil; Donepezil Metabolite M11; Donepezil Metabolite M12; Donepezil Metabolite M13; Donepezil Metabolite M14; Donepezil Metabolite M9; Etravarine Dihydroxylated (M4, M5, M6); Etravarine Dihydroxylated Glucuronide; Dihydroxyvoriconazole; Dihydroxyvoriconazole Glucuronide; 2-deoxy-D-ribose; Dextrorphan; Dextrorphan O-Glucuronide; Efavirenz; Efavirenz Glucuronide; Eltrombopag; Eltrombopag Glucuronide (M2); Eltrombopag M3 (Glucuronide Conjugate); Eltrombopag M4 (Glucuronide Conjugate); Estradiol c; 17beta-estradiol 3-glucosiduronic acid; Estriol c; 16-Glucuronide-estriol; Estrone cytosol; estrone 3-glucosiduronic acid; Ezetimibe; Ezetimibe Glucuronide; Fe2+; Fe3+; Formate; D-Fructose; fluvastatin; fluvstatin-glucuronide; des-isopropyl-dihydro-fluvastatin-tetranor; des-isopropyl-dihydro-fluvastatin-tetranor-glucuronide; D-Galactose; galactitol; D-Glucosamine; glycolaldehyde; glycocholate; glucuronide-conjugate of 3-methoxy-acetaminophen; D-glucose; D-glucuronate; Galantamine; Galantamine Glucuronide; Glycine; Glycyl-L-asparagine; Glycyl-L-aspartate; glycine betaine; Glycerol; Glycerol 3-phosphate; Gly-Cys; Glycyl-L-glutamine; Glycyl-L-glutamate; Glycylleucine; Glycyl-L-methionine; Glycylphenylalanine; Glycylproline; Glycyl-L-tyrosine; Gemfibrozil; Gemfibrozil 1-O-Beta-Glucuronide; Gemfibrozil M1 (4-Ring Hydroxylated Metabolite); Gemfibrozil M2 (Benzyl Alcohol Metabolite); Gemfibrozil M3 (Benzoic Acid Metabolite); M3 Glucuronide; M2 Glucuronide; M1 Glucuronide; glucuronide-thiomethyl-acetaminophen conjugate; proton; Water; Hydrogen sulfide; Hg2+; Hesperetin; Hesperetin 3,7-Diglucuronide; Hesperetin 3-O-Glucuronide (Aglycone Of Hesperidin); Hesperetin 3-O-Sulfate; Hesperetin 3-O-Glucuronide 7-Sulfate; Hesperetin 7-O-Glucuronide (Aglycone Of Hesperidin); Hesperetin 7-O-Sulfate; Hesperetin 7-O-Glucuronide 3-Sulfate; Hypoxanthine; ibuprofen-S; ibuprofen acyl glucuronide; L-isoleucine; Indomethacin; Indomethacin Glucuronide; Indole; myo-inositol; Indinavir; Indanyl Glucuronide M1; Isosorbide 5-Mononitrate; Isosorbide 5-Mononitrate 2-Beta-D-Glucuronide; potassium; Ketoprofen (2-(3-Benzoylphenyl)Propionic Acid); Ketoprofen Glucuronide; D-lactate; L-lactate; Lactulose; L-leucine; Losartan-E3174/ losartan-M6; Losartan; Losartan-N1-glucuronide; Losartan-M4 (glucuronide derivative); Losartan-N2-glucuronide / Losartan-M7; L-lysine; Maltose; Maltohexaose; maltotriose; D-Mannose; Midazolam; Midazolam Glucuronide; Midazolam-Glucuronide.
Boundary reactions, extracellular space, both ways: D-Methionine; L-methionine; L-methionyl-L-alanine; L-methionine-R-sulfoxide; L-Methionine Sulfoxide; magnesium; Misonidazole; Misonidazole Glucuronide; Mn2+; D-Mannitol; Menaquinone 8; Morphine; Morphine 3-Glucuronide; Morphine 6-Glucuronide; Metronidazole; Metronidazole Beta-D-Glucuronide; Nitrous oxide; Sodium; Nicotinate; Nicotinamide; Ammonium; NMN; Nitric oxide; Nitrite; Nitrate; Nisoldipine (M5); Nisoldipine (M5) Glucuronide; Norverapamil; Norverapamil Glucuronide; O2; O-Desmethylepigalantamine; O-Desmethylepigalantamine Glucuronide; O-Desmethylgalantamine; O-Desmethylgalantamine Glucuronide; Etravarine Monohydroxylated (M1, M2, M3); Etravarine Monohydroxylated Glucuronide (M7); P-Hydroxyphenobarbital; Phenobarbital O-Glucuronide; Ornithine; oxalate(2-); Lead; L-phenylalanine; Protoheme; p-hydroxyphenylpropionic acid; 3-(3-Hydroxyphenyl)Propionate Glucuronide; Phenacetin Glucuronide; hydrogenphosphate; Pimelate; (R)-Pantothenate; Propionate; Diphosphate; L-proline; Probenecid; Probenecid Acyl Beta-D-Glucuronide; Prontosil; Prontosil Glucuronide; Propranolol; Propranolol Glucuronide; Paroxetine Mi; Paroxetine Mii; Paroxetine Mii Glucuronide; Paroxetine Mi Glucuronide; pitavastatin; pitavastatin-glucuronide; pravastatin; pravastatin glucuronide; Pyridoxine; R406; Lactam N-Glucuronide Of R406; R529; Glucuronide R529; Regorafenib; regorafenib-N-ß-glucuronide; Repaglinide; Repaglinide Acyl-Beta-D-Glucuronide; D-ribose; Riboflavin; SKF 104557 (N-Despropyl Ropinirole); SKF 104557 Carbamyl Glucuronide; SKF 96990; SKF 96990 Glucuronide; Hydroxy Ropinirole; SKF 89124 Glucuronide; rosuvastatin; rosuvastatin-glucuronide; Salicin; Sb-611855 (Intermediate Of M3); Sb_Y (Intermediate Of M4); D-glucitol; SCH 488128; SCH 57871; SCH 57871 Glucuronide; D-serine; L-serine; Nw 1689 (N-Dealkylated Safinamide); Nw 1689 Acyl Glucuronide; Sulfathiazole; Sulfathiazole Glucuronide; simvastatin-acyl-glucuronide; 2-Sulfamoylacetylphenol; 2-Sulfamoylacetylphenol Glucuronide; simvastatin dihydroxy acid form; SN-38; SN38 glucuronide; sulfate; Spermidine; Sulfinpyrazone; Sulfinpyrazone Glucuronide; Sulfinpyrazone Sulfone; Sulfinpyrazone Sulfone Glucuronide; Sitagliptin; Sitagliptin M3 (Ether Glucuronide Conjugate Of A Hydroxylated Derivative); Sitagliptin M4 (N-Carbomyl Glucuronide Conjugate); Succinate; Sucrose; N-(2-Methyl-3-Chlorophenyl)-Anthranilic Acid; Taurine; taurocholate; taurochenodeoxycholate; Taurodeoxycholic acid; Troglitazone; Troglitazone Glucuronide; Thiamin; thiomethyl-sulphoxide-conjugate-acetaminophen; Tolfenamic Acid; Tolfenamic Acid 1A; Tolfenamic Acid 1B; Tolfenamic Acid 1X; Tolfenamic Acid 2; Tolfenamic Acid 2A; Tolfenamic Acid 3; Tolfenamic Acid 4; N-(2-Hydroxymethyl-3-Chlorophenyl)-Anthranilic Acid; N-(2-Hydroxymethyl-3-Chloro-4-Hydroxyphenyl)-Anthranilic Acid; N-(2-Formyl-3-Chlorophenyl) Anthranilic Acid; N-(2-Methyl-3- Chloro-4-Hydroxyphenyl)-Anthranilic Acid; Tolfenamic Acid M4A; N-(2-Methyl-3-Chloro-5-Hydroxyphenyl)-Anthranilic Acid; Tolfenamic Acid M5A; Tolfenamic Acid M5B; N-(2-Carboxy-3-Chlorophenyl)-Anthranilic Acid; N-(2-Methyl-3-Chloro-4-Metoxyphenyl)-Anthranilic Acid; Telmisartan; Telmisartan Glucuronide; thiomethyl-conjugate-acetaminophen; Tolcapone; Tolcapone N-Acetyl Amino Metabolite; Tolcapone N-Acetyl Amino Glucuronide; Tolcapone Amine Derivative; Tolcapone Amine Glucuronide.
Boundary reactions, extracellular space, both ways: Tolcapone 3-Beta-D-Glucuronide; Tempol 1-O-Glucuronide And 4-O-Glucoside; Tempol 4-O-Glucoside; Tempol 4-O-Glucuronide; Tempol Hydroxylamine; Trehalose; L-tryptophan; thiomethyl-sulphoxide-acetaminophen-glucuronide; L-tyrosine; uracil; L-valine; Zinc.